One subsystem of AAA023J06_SEED_model (celawson87/reverseEcology), a genome-scale metabolic model of an organism or community that the file does not name: 3 reactions and 1 gene.
The model file names no subsystems; reactions are grouped by the subsystem or pathway that their identifiers have in BiGG, VMH, KEGG or MetaCyc, so a group may be only a fragment of its pathway.

1. Propinol adenylate:CoA ligase (AMP-forming), EC 6.2.1.17
   CoA + Propionyladenylate => Propionyl-CoA + AMP  (cytosol_0)
   Genes: kb|g.261661.CDS.574

2. Propanoate:CoA ligase (ADP-forming), EC 6.2.1.13
   ATP + Propionate + CoA <=> Propionyl-CoA + Phosphate + ADP  (cytosol_0)
   Genes: unknown gene and kb|g.261661.CDS.574

3. Propanoate:CoA ligase (AMP-forming), EC 6.2.1.17
   PPi + Propionyladenylate => H+ + ATP + Propionate  (cytosol_0)
   Genes: kb|g.261661.CDS.574

Subsystem: Propanoate metabolism